Sulfur cycle - Pollutimonas thiosulfatoxidans
KEGG pathway pus01320
Organism: Pollutimonas thiosulfatoxidans (Prokaryotes > Bacteria > Betaproteobacteria > Pollutimonas)
The steps and any description are KEGG's general ones. This genome's genes are matched to them by orthology.
Only part of this genome's gene assignments is listed here.
Class: Pathway map

Sulfur is one of the six most common chemical elements CHNOPS that constitute living organisms. This map shows a biogeochemical cycle of sulfur compounds and how different microorganisms are responsible for chemical transformations under different environments including atmospheric, hydrospheric and lithospheric environments. Details of chemical reactions and responsible enzymes are shown in map00920 for Sulfur metabolism. Here chemical transformations are represented by KEGG modules, including sulfur reduction from elemental sulfur to hydrogen sulfide by sulfur-reducing bacteria and archaea, sulfide oxidation from hydrogen sulfide to elemental sulfur by sulfur-oxidizing phototrophs, sulfur oxidataion from thiosulfate to sulfate by sulfur-oxidizing chemotrophs, dissimilatory sulfate reduction by sulfate-reducing bacteria and archaea, and assimilatory sulfate reduction by both prokaryotes and eukaryotes excluding animals.

Reactions:
* Sulfate => Adenylyl sulfate. ATP + Sulfate <=> Diphosphate + Adenylyl sulfate (R00529, EC 2.7.7.4). Catalysed by sulfate adenylyltransferase subunit 1: CKA81_15715.
* Sulfite => Hydrogen sulfide. Hydrogen sulfide + 3 NADP+ + 3 H2O <=> Sulfite + 3 NADPH + 3 H+ (R00858, EC 1.8.1.2). Catalysed by sulfite reductase (NADPH) hemoprotein beta-component: cysI (CKA81_09045).
